bin.1.orig (franciscozorrilla/metaGEM): Threonine and Lysine Metabolism
Organism: an organism or community that the file does not name
9 reactions and 9 genes.
The model file names no subsystems; reactions are grouped by the subsystem or pathway that their identifiers have in BiGG, VMH, KEGG or MetaCyc, so a group may be only a fragment of its pathway.

reaction | equation | compartment | EC | gene rule | PMID
ASPK: Aspartate kinase | L-Aspartate + ATP ⇌ 4-Phospho-L-aspartate + ADP | cytosol | 2.7.2.4 | NODE_1374_length_3014_cov_2_788442 or NODE_6526_length_1207_cov_1_954861 | -
ASAD: Aspartate-semialdehyde dehydrogenase | L-Aspartate 4-semialdehyde + NADP+ + Phosphate ⇌ 4-Phospho-L-aspartate + H+ + NADPH | cytosol | 1.2.1.11 | - | -
DAPE: Diaminopimelate epimerase | LL-2,6-Diaminoheptanedioate ⇌ Meso-2,6-Diaminoheptanedioate | cytosol | 5.1.1.7 | NODE_8775_length_1032_cov_1_609007 | -
DAPDC: Diaminopimelate decarboxylase | Meso-2,6-Diaminoheptanedioate + H+ → CO2 + L-Lysine | cytosol | 4.1.1.20 | NODE_3662_length_1649_cov_2_333752 | -
LYSDC: Lysine decarboxylase | H+ + L-Lysine → 1,5-Diaminopentane + CO2 | cytosol | 4.1.1.18 | NODE_3859_length_1602_cov_3_227537 | -
HSDy: Homoserine dehydrogenase (NADPH) | L-Homoserine + NADP+ ⇌ L-Aspartate 4-semialdehyde + H+ + NADPH | cytosol | 1.1.1.3 | NODE_2807_length_1906_cov_2_836305 | -
DHDPS: Dihydrodipicolinate synthase | L-Aspartate 4-semialdehyde + Pyruvate → 2,3-Dihydrodipicolinate + H+ + 2 H2O | cytosol | - | NODE_1671_length_2609_cov_2_051684 | -
DHDPRy: Dihydrodipicolinate reductase (NADPH) | 2,3-Dihydrodipicolinate + H+ + NADPH → NADP+ + 2,3,4,5-Tetrahydrodipicolinate | cytosol | 1.3.1.26 | NODE_7667_length_1109_cov_1_867173 | -
THRS: Threonine synthase | H2O + O-Phospho-L-homoserine → Phosphate + L-Threonine | cytosol | 4.2.3.1 | NODE_5527_length_1320_cov_1_909091 | -